# Biosynthesis of secondary metabolites - Mustela lutreola (European mink) (part 1 of 3)
KEGG pathway mlk01110
Organism: Mustela lutreola (European mink) (Eukaryotes > Animals > Mammals > Carnivora)
Derived from the reference map by orthology, which does not show that the pathway is active here.
Class: Pathway map

[Heme biosynthesis, animals and fungi, glycine => heme (module M00868, complete in this genome)]
1. Glycine <=> 5-Aminolevulinate. Succinyl-CoA + Glycine <=> 5-Aminolevulinate + CoA + CO2 (R00830, EC 2.3.1.37). Catalysed by 5-aminolevulinate synthase: ALAS2 (131821537), ALAS1 (131823999).
2. 5-Aminolevulinate <=> Porphobilinogen. 2 5-Aminolevulinate <=> Porphobilinogen + 2 H2O (R00036, EC 4.2.1.24). Catalysed by porphobilinogen synthase: ALAD (131812085).
3. Porphobilinogen <=> Hydroxymethylbilane. 4 Porphobilinogen + H2O <=> Hydroxymethylbilane + 4 Ammonia (R00084, EC 2.5.1.61). Catalysed by hydroxymethylbilane synthase: HMBS (131836941).
4. Hydroxymethylbilane <=> Uroporphyrinogen III. Hydroxymethylbilane <=> Uroporphyrinogen III + H2O (R03165, EC 4.2.1.75). Catalysed by uroporphyrinogen-III synthase: UROS (131830555).
5. Uroporphyrinogen III <=> Coproporphyrinogen III. Uroporphyrinogen III <=> Coproporphyrinogen III + 4 CO2 (R03197, EC 4.1.1.37). Catalysed by uroporphyrinogen decarboxylase: UROD (131808965).
6. Coproporphyrinogen III <=> Protoporphyrinogen IX. Coproporphyrinogen III + Oxygen <=> Protoporphyrinogen IX + 2 CO2 + 2 H2O (R03220, EC 1.3.3.3). Catalysed by coproporphyrinogen III oxidase: CPOX (131825215).
7. Protoporphyrinogen IX <=> Protoporphyrin. Protoporphyrinogen IX + 3 Oxygen <=> Protoporphyrin + 3 Hydrogen peroxide (R03222, EC 1.3.3.4). Catalysed by protoporphyrinogen/coproporphyrinogen III oxidase: PPOX (131814716).
8. Protoporphyrin <=> Heme. Protoporphyrin + Fe2+ <=> Heme + 2 H+ (R00310, EC 4.98.1.1). Catalysed by protoporphyrin/coproporphyrin ferrochelatase: FECH (131811203).

[C5 isoprenoid biosynthesis, mevalonate pathway (module M00095, complete in this genome)]
1. Acetyl-CoA <=> Acetoacetyl-CoA. 2 Acetyl-CoA <=> CoA + Acetoacetyl-CoA (R00238, EC 2.3.1.16, 2.3.1.9). Catalysed by acetyl-CoA C-acetyltransferase: ACAT2 (131833403), ACAT1 (131835307); acetyl-CoA acyltransferase 2: ACAA2 (131810871); acetyl-CoA acyltransferase: HADHB (131807279); acetyl-CoA acyltransferase 1: ACAA1 (131824369).
2. Acetoacetyl-CoA + Acetyl-CoA <=> (S)-3-Hydroxy-3-methylglutaryl-CoA. (S)-3-Hydroxy-3-methylglutaryl-CoA + CoA <=> Acetyl-CoA + H2O + Acetoacetyl-CoA (R01978, EC 2.3.3.10). Catalysed by hydroxymethylglutaryl-CoA synthase: HMGCS2 (131809860), HMGCS1 (131831714).
3. (S)-3-Hydroxy-3-methylglutaryl-CoA <=> (R)-Mevalonate. (R)-Mevalonate + CoA + 2 NADP+ <=> (S)-3-Hydroxy-3-methylglutaryl-CoA + 2 NADPH + 2 H+ (R02082, EC 1.1.1.34). Catalysed by hydroxymethylglutaryl-CoA reductase (NADPH): HMGCR (131832360).
4. (R)-Mevalonate <=> (R)-5-Phosphomevalonate. ATP + (R)-Mevalonate <=> ADP + (R)-5-Phosphomevalonate (R02245, EC 2.7.1.36). Catalysed by mevalonate kinase: MVK (131811384).
5. (R)-5-Phosphomevalonate <=> (R)-5-Diphosphomevalonate. ATP + (R)-5-Phosphomevalonate <=> ADP + (R)-5-Diphosphomevalonate (R03245, EC 2.7.4.2). Catalysed by phosphomevalonate kinase: PMVK (131814363).
6. (R)-5-Diphosphomevalonate <=> Isopentenyl diphosphate. ATP + (R)-5-Diphosphomevalonate <=> ADP + Orthophosphate + Isopentenyl diphosphate + CO2 (R01121, EC 4.1.1.33). Catalysed by diphosphomevalonate decarboxylase: MVD (131817847).
7. Isopentenyl diphosphate <=> Dimethylallyl diphosphate (R01123, EC 5.3.3.2). Catalysed by isopentenyl-diphosphate Delta-isomerase: IDI1 (131838033).

[C10-C20 isoprenoid biosynthesis, non-plant eukaryotes (module M00367, complete in this genome)]
1. Dimethylallyl diphosphate + Isopentenyl diphosphate <=> Geranyl diphosphate. Dimethylallyl diphosphate + Isopentenyl diphosphate <=> Diphosphate + Geranyl diphosphate (R01658, EC 2.5.1.1). Catalysed by farnesyl diphosphate synthase: FDPS (131814567); geranylgeranyl diphosphate synthase, type III: GGPS1 (131829055).
2. Geranyl diphosphate + Isopentenyl diphosphate <=> trans,trans-Farnesyl diphosphate. Geranyl diphosphate + Isopentenyl diphosphate <=> Diphosphate + trans,trans-Farnesyl diphosphate (R02003, EC 2.5.1.10). Catalysed by farnesyl diphosphate synthase: FDPS; geranylgeranyl diphosphate synthase, type III: GGPS1.
3. trans,trans-Farnesyl diphosphate + Isopentenyl diphosphate <=> Geranylgeranyl diphosphate. trans,trans-Farnesyl diphosphate + Isopentenyl diphosphate <=> Diphosphate + Geranylgeranyl diphosphate (R02061, EC 2.5.1.29). Catalysed by geranylgeranyl diphosphate synthase, type III: GGPS1.

[Ergocalciferol biosynthesis, FPP => ergosterol/ergocalciferol (module M00102, partly present)]
1. trans,trans-Farnesyl diphosphate <=> Presqualene diphosphate. 2 trans,trans-Farnesyl diphosphate <=> Diphosphate + Presqualene diphosphate (R00702, EC 2.5.1.21). Catalysed by farnesyl-diphosphate farnesyltransferase: FDFT1 (131833712).
2. Presqualene diphosphate <=> Squalene. Presqualene diphosphate + NADPH + H+ <=> Diphosphate + Squalene + NADP+ (R02872, EC 2.5.1.21). Catalysed by farnesyl-diphosphate farnesyltransferase: FDFT1.
3. Squalene <=> (S)-2,3-Epoxysqualene. Squalene + Oxygen + [Reduced NADPH---hemoprotein reductase] <=> (S)-2,3-Epoxysqualene + [Oxidized NADPH---hemoprotein reductase] + H2O (R02874, EC 1.14.14.17). Catalysed by squalene monooxygenase: SQLE (131826411).
4. (S)-2,3-Epoxysqualene <=> Lanosterol (R03199, EC 5.4.99.7). Catalysed by lanosterol synthase: LSS (131825492).
5. Lanosterol <=> 4,4-Dimethyl-5alpha-cholesta-8,14,24-trien-3beta-ol. Lanosterol + 3 [Reduced NADPH---hemoprotein reductase] + 3 Oxygen <=> 4,4-Dimethyl-5alpha-cholesta-8,14,24-trien-3beta-ol + Formate + 3 [Oxidized NADPH---hemoprotein reductase] + 4 H2O (R05640, EC 1.14.14.154). Catalysed by sterol 14alpha-demethylase: 131829360.
6. 4,4-Dimethyl-5alpha-cholesta-8,14,24-trien-3beta-ol <=> 14-Demethyllanosterol. 14-Demethyllanosterol + NADP+ <=> 4,4-Dimethyl-5alpha-cholesta-8,14,24-trien-3beta-ol + NADPH + H+ (R05639, EC 1.3.1.70). Catalysed by Delta14-sterol reductase: TM7SF2 (131815136); Delta14-sterol reductase (lamin-B receptor): LBR (131814580).
7. 14-Demethyllanosterol <=> 4alpha-Methylzymosterol-4-carboxylate. 14-Demethyllanosterol + 6 Ferrocytochrome b5 + 3 Oxygen + 6 H+ <=> 4alpha-Methylzymosterol-4-carboxylate + 6 Ferricytochrome b5 + 4 H2O (R07509, EC 1.14.18.9). Catalysed by methylsterol monooxygenase: MSMO1 (131832102).
8. 4alpha-Methylzymosterol-4-carboxylate <=> 3-Keto-4-methylzymosterol. 4alpha-Methylzymosterol-4-carboxylate + NADP+ <=> 3-Keto-4-methylzymosterol + NADPH + H+ + CO2 (R07494, EC 1.1.1.170). Catalysed by sterol-4alpha-carboxylate 3-dehydrogenase (decarboxylating): 131816525, NSDHL (131821422).
9. 3-Keto-4-methylzymosterol <=> 4alpha-Methylzymosterol. 3-Keto-4-methylzymosterol + NADPH + H+ <=> 4alpha-Methylzymosterol + NADP+ (R07495, EC 1.1.1.270). Catalysed by 17beta-estradiol 17-dehydrogenase / 3beta-hydroxysteroid 3-dehydrogenase: HSD17B7 (131814597).
10. 4alpha-Methylzymosterol <=> 4alpha-Carboxy-5alpha-cholesta-8,24-dien-3beta-ol. 4alpha-Methylzymosterol + 6 Ferrocytochrome b5 + 3 Oxygen + 6 H+ <=> 4alpha-Carboxy-5alpha-cholesta-8,24-dien-3beta-ol + 6 Ferricytochrome b5 + 4 H2O (R12403, EC 1.14.18.9). Catalysed by methylsterol monooxygenase: MSMO1.
11. 4alpha-Carboxy-5alpha-cholesta-8,24-dien-3beta-ol <=> Zymosterone. 4alpha-Carboxy-5alpha-cholesta-8,24-dien-3beta-ol + NADP+ <=> Zymosterone + NADPH + H+ + CO2 (R12404, EC 1.1.1.170). Catalysed by sterol-4alpha-carboxylate 3-dehydrogenase (decarboxylating): 131816525, NSDHL.
12. Zymosterone <=> Zymosterol. Zymosterone + NADPH + H+ <=> Zymosterol + NADP+ (R12405, EC 1.1.1.270). Catalysed by 17beta-estradiol 17-dehydrogenase / 3beta-hydroxysteroid 3-dehydrogenase: HSD17B7.
13. Zymosterol <=> Fecosterol. Reaction R04427. No gene is listed for this step.
14. Fecosterol => Episterol. Reaction R07497. No gene is listed for this step.
15. Episterol <=> 5-Dehydroepisterol. Episterol + 2 Ferrocytochrome b5 + Oxygen + 2 H+ <=> 5-Dehydroepisterol + 2 Ferricytochrome b5 + 2 H2O (R07491, EC 1.14.19.20). Catalysed by Delta7-sterol 5-desaturase: SC5D (131837453).
16. 5-Dehydroepisterol <=> Ergosta-5,7,22,24(28)-tetraen-3beta-ol. Reaction R07506. No gene is listed for this step.
17. Ergosta-5,7,22,24(28)-tetraen-3beta-ol <=> Ergosterol. Reaction R05641. No gene is listed for this step.
18. Ergosterol => Vitamin D2. Ergosterol + hn <=> Vitamin D2 (R03677). Non-enzymatic.

[Photorespiration (module M00532, partly present)]
1. D-Ribulose 1,5-bisphosphate <=> 2-Phosphoglycolate + 3-Phospho-D-glycerate. Reaction R03140. No gene is listed for this step.
2. 2-Phosphoglycolate <=> Glycolate. 2-Phosphoglycolate + H2O <=> Glycolate + Orthophosphate (R01334, EC 3.1.3.18). Catalysed by phosphoglycolate phosphatase: PGP (131819133).
3. Glycolate + Oxygen <=> Glyoxylate + Hydrogen peroxide (R00475, EC 1.1.3.15). Catalysed by (S)-2-hydroxy-acid oxidase: HAO1 (131808065), HAO2 (131809839).
4. Hydrogen peroxide <=> Oxygen. 2 Hydrogen peroxide <=> Oxygen + 2 H2O (R00009, EC 1.11.1.6). Catalysed by catalase: CAT (131811221).
5. From the product of step 3: Glyoxylate + L-Glutamate <=> 2-Oxoglutarate + Glycine. Glycine + 2-Oxoglutarate <=> Glyoxylate + L-Glutamate (R00372, EC 2.6.1.44). Catalysed by alanine-glyoxylate transaminase / (R)-3-amino-2-methylpropionate-pyruvate transaminase: AGXT2 (131831648); alanine-glyoxylate transaminase / serine-glyoxylate transaminase / serine-pyruvate transaminase: AGXT (131827257).
- Alternative to step 5: Glyoxylate => Glycine. L-Alanine + Glyoxylate <=> Pyruvate + Glycine (R00369, EC 2.6.1.44). Catalysed by alanine-glyoxylate transaminase / (R)-3-amino-2-methylpropionate-pyruvate transaminase: AGXT2; alanine-glyoxylate transaminase / serine-glyoxylate transaminase / serine-pyruvate transaminase: AGXT.
6. Glycine <=> L-Serine. 5,10-Methylenetetrahydrofolate + Glycine + H2O <=> Tetrahydrofolate + L-Serine (R00945, EC 2.1.2.1). Catalysed by glycine hydroxymethyltransferase: SHMT1 (131816749), SHMT2 (131838567).
7. L-Serine + Glyoxylate <=> Hydroxypyruvate + Glycine (R00588, EC 2.6.1.45). Catalysed by alanine-glyoxylate transaminase / serine-glyoxylate transaminase / serine-pyruvate transaminase: AGXT.
8. Hydroxypyruvate <=> D-Glycerate. D-Glycerate + NAD+ <=> Hydroxypyruvate + NADH + H+ (R01388, EC 1.1.1.81). Catalysed by glyoxylate/hydroxypyruvate reductase: GRHPR (131812206). Alternatively: D-Glycerate + NADP+ <=> Hydroxypyruvate + NADPH + H+ (R01392, EC 1.1.1.79, 1.1.1.81). Catalysed by glyoxylate/hydroxypyruvate reductase: GRHPR.
9. D-Glycerate <=> 3-Phospho-D-glycerate. Reaction R01514. No gene is listed for this step.
10. From the product of step 7: Glycine <=> Ammonia. Glycine + Tetrahydrofolate + NAD+ <=> 5,10-Methylenetetrahydrofolate + Ammonia + CO2 + NADH + H+ (R01221, EC 1.4.1.27). Catalysed by glycine cleavage system P protein (glycine dehydrogenase): GLDC (131812233); dihydrolipoyl dehydrogenase: DLD (131829233); glycine cleavage system T protein (aminomethyltransferase): AMT (131823930); glycine cleavage system H protein: GCSH (131817486).

[Ornithine-ammonia cycle (module M00978, partly present)]
1. Ammonia <=> L-Glutamine. ATP + L-Glutamate + Ammonia <=> ADP + Orthophosphate + L-Glutamine (R00253, EC 6.3.1.2). Catalysed by glutamine synthetase: GLUL (131814422), 131825500.
2. L-Glutamine <=> Carbamoyl phosphate. 2 ATP + L-Glutamine + HCO3- + H2O <=> 2 ADP + Orthophosphate + L-Glutamate + Carbamoyl phosphate (R00575, EC 6.3.5.5). Catalysed by carbamoyl-phosphate synthase / aspartate carbamoyltransferase / dihydroorotase: CAD (131840626).
3. Carbamoyl phosphate <=> L-Citrulline. Carbamoyl phosphate + L-Ornithine <=> Orthophosphate + L-Citrulline (R01398, EC 2.1.3.3). Catalysed by ornithine carbamoyltransferase: OTC (131821861).
4. L-Citrulline <=> N-(L-Arginino)succinate. ATP + L-Citrulline + L-Aspartate <=> AMP + Diphosphate + N-(L-Arginino)succinate (R01954, EC 6.3.4.5). Catalysed by argininosuccinate synthase: ASS1 (131812699).
5. N-(L-Arginino)succinate <=> L-Arginine. N-(L-Arginino)succinate <=> Fumarate + L-Arginine (R01086, EC 4.3.2.1). Catalysed by argininosuccinate lyase: ASL (131819661).
6. L-Arginine <=> CO2 + Ammonia. Reaction R13308. No gene is listed for this step.

[Glyoxylate cycle (module M00012, partly present)]
1. Acetyl-CoA + Oxaloacetate <=> Citrate. Citrate + CoA <=> Acetyl-CoA + H2O + Oxaloacetate (R00351, EC 2.3.3.1). Catalysed by citrate synthase: 131838599.
2. Citrate <=> cis-Aconitate. Citrate <=> cis-Aconitate + H2O (R01325, EC 4.2.1.3). Catalysed by aconitate hydratase: ACO1 (131812516), ACO2 (131839531).
3. cis-Aconitate <=> Isocitrate. Isocitrate <=> cis-Aconitate + H2O (R01900, EC 4.2.1.3). Catalysed by aconitate hydratase: ACO1, ACO2.
4. Isocitrate <=> Glyoxylate. Reaction R00479. No gene is listed for this step.
5. Acetyl-CoA + Glyoxylate => (S)-Malate. Reaction R00472 or R00473 then R10612. No gene is listed for this step.
6. (S)-Malate <=> Oxaloacetate. (S)-Malate + NAD+ <=> Oxaloacetate + NADH + H+ (R00342, EC 1.1.1.37). Catalysed by malate dehydrogenase: MDH1 (131840193); malate dehydrogenase: MDH2 (131819795), 131834614.

[Further reactions]
- Obtusifoliol <=> 4alpha-Methyl-5alpha-ergosta-8,14,24(28)-trien-3beta-ol. Obtusifoliol + 3 [Reduced NADPH---hemoprotein reductase] + 3 Oxygen <=> 4alpha-Methyl-5alpha-ergosta-8,14,24(28)-trien-3beta-ol + Formate + 3 [Oxidized NADPH---hemoprotein reductase] + 4 H2O (R05731, EC 1.14.14.154). Catalysed by sterol 14alpha-demethylase: 131829360.
- 4alpha-Methyl-5alpha-ergosta-8,14,24(28)-trien-3beta-ol <=> 4alpha-Methylfecosterol. 4alpha-Methyl-5alpha-ergosta-8,14,24(28)-trien-3beta-ol + NADPH + H+ <=> 4alpha-Methylfecosterol + NADP+ (R07483, EC 1.3.1.70). Catalysed by Delta14-sterol reductase: TM7SF2.
- 4alpha-Methylfecosterol <=> 24-Methylenelophenol (R07484, EC 5.3.3.5). Catalysed by cholestenol Delta-isomerase: EBP (131821607).
- Delta7-Avenasterol <=> 5-Dehydroavenasterol. Delta7-Avenasterol + 2 Ferrocytochrome b5 + Oxygen + 2 H+ <=> 5-Dehydroavenasterol + 2 Ferricytochrome b5 + 2 H2O (R07486, EC 1.14.19.20). Catalysed by Delta7-sterol 5-desaturase: SC5D.
- 5-Dehydroavenasterol <=> Isofucosterol (R07487, EC 1.3.1.21). Catalysed by 7-dehydrocholesterol reductase: DHCR7 (131817385).
- Isofucosterol <=> beta-Sitosterol. Isofucosterol + NADPH + H+ <=> beta-Sitosterol + NADP+ (R07488, EC 1.3.1.-). Catalysed by Delta24-sterol reductase: DHCR24 (131809354).
- 5-Dehydroepisterol <=> 24-Methylenecholesterol (R07492, EC 1.3.1.21). Catalysed by 7-dehydrocholesterol reductase: DHCR7.
- 24-Methylenecholesterol <=> Campesterol. 24-Methylenecholesterol + NADPH + H+ <=> Campesterol + NADP+ (R07493, EC 1.3.1.-). Catalysed by Delta24-sterol reductase: DHCR24.
- OPC8-CoA <=> trans-2-Enoyl-OPC8-CoA. OPC8-CoA + FAD <=> trans-2-Enoyl-OPC8-CoA + FADH2 (R07888, EC 1.3.3.6). Catalysed by acyl-CoA oxidase: ACOX1 (131816977), ACOX3 (131826688).
- 3-Oxo-OPC8-CoA <=> OPC6-CoA. OPC6-CoA + Acetyl-CoA <=> CoA + 3-Oxo-OPC8-CoA (R07891, EC 2.3.1.16). Catalysed by acetyl-CoA acyltransferase 1: ACAA1.
- OPC6-CoA <=> trans-2-Enoyl-OPC6-CoA. OPC6-CoA + FAD <=> trans-2-Enoyl-OPC6-CoA + FADH2 (R07892, EC 1.3.3.6). Catalysed by acyl-CoA oxidase: ACOX1, ACOX3.
- 3-Oxo-OPC6-CoA <=> OPC4-CoA. OPC4-CoA + Acetyl-CoA <=> CoA + 3-Oxo-OPC6-CoA (R07895, EC 2.3.1.16). Catalysed by acetyl-CoA acyltransferase 1: ACAA1.
- OPC4-CoA <=> trans-2-Enoyl-OPC4-CoA. OPC4-CoA + FAD <=> trans-2-Enoyl-OPC4-CoA + FADH2 (R07896, EC 1.3.3.6). Catalysed by acyl-CoA oxidase: ACOX1, ACOX3.
- 3-Oxo-OPC4-CoA <=> (+)-7-Isojasmonic acid CoA. (+)-7-Isojasmonic acid CoA + Acetyl-CoA <=> CoA + 3-Oxo-OPC4-CoA (R07899, EC 2.3.1.16). Catalysed by acetyl-CoA acyltransferase 1: ACAA1.
- 3-Methyl-2-oxobutanoic acid <=> L-Valine. L-Valine + 2-Oxoglutarate <=> 3-Methyl-2-oxobutanoic acid + L-Glutamate (R01214, EC 2.6.1.42). Catalysed by branched-chain amino acid aminotransferase: BCAT2 (131817772), BCAT1 (131838924).
- (S)-3-Methyl-2-oxopentanoic acid <=> L-Isoleucine. L-Isoleucine + 2-Oxoglutarate <=> (S)-3-Methyl-2-oxopentanoic acid + L-Glutamate (R02199, EC 2.6.1.42). Catalysed by branched-chain amino acid aminotransferase: BCAT2, BCAT1.
- L-Glutamate <=> L-Glutamyl-tRNA(Glu). tRNA(Glu) + L-Glutamate + ATP <=> L-Glutamyl-tRNA(Glu) + Diphosphate + AMP (R05578, EC 6.1.1.17). Catalysed by glutamyl-tRNA synthetase: EARS2 (131819980); bifunctional glutamyl/prolyl-tRNA synthetase: EPRS1 (131814285).
- Riboflavin <=> FMN. ATP + Riboflavin <=> ADP + FMN (R00549, EC 2.7.1.26). Catalysed by riboflavin kinase: RFK (131812354).
- FMN <=> FAD. ATP + FMN <=> Diphosphate + FAD (R00161, EC 2.7.7.2). Catalysed by FAD synthetase: FLAD1 (131814355).
- 4-Hydroxybenzoate + all-trans-Polyprenyl diphosphate <=> 4-Hydroxy-3-polyprenylbenzoate. all-trans-Polyprenyl diphosphate + 4-Hydroxybenzoate <=> 4-Hydroxy-3-polyprenylbenzoate + Diphosphate (R05000, EC 2.5.1.39). Catalysed by 4-hydroxybenzoate polyprenyltransferase: COQ2 (131815035).
- 2-Methoxy-6-all-trans-polyprenyl-1,4-benzoquinol <=> 5-Methoxy-2-methyl-3-(all-trans-polyprenyl)benzene-1,4-diol. S-Adenosyl-L-methionine + 2-Methoxy-6-all-trans-polyprenyl-1,4-benzoquinol <=> S-Adenosyl-L-homocysteine + 5-Methoxy-2-methyl-3-(all-trans-polyprenyl)benzene-1,4-diol (R09737, EC 2.1.1.201). Catalysed by 2-methoxy-6-polyprenyl-1,4-benzoquinol methylase: COQ5 (131811478).
- 5-Methoxy-2-methyl-3-(all-trans-polyprenyl)benzene-1,4-diol <=> 3-Demethylubiquinol. 5-Methoxy-2-methyl-3-(all-trans-polyprenyl)benzene-1,4-diol + Reduced acceptor + Oxygen <=> 3-Demethylubiquinol + Acceptor + H2O (R12067, EC 1.14.99.60). Catalysed by 3-demethoxyubiquinol 3-hydroxylase: COQ7 (131819721).
- D-Fructose 6-phosphate <=> D-Mannose 6-phosphate. D-Mannose 6-phosphate <=> D-Fructose 6-phosphate (R00772, EC 5.3.1.8). Catalysed by mannose-6-phosphate isomerase: MPI (131835770).
- D-Mannose 6-phosphate <=> D-Mannose 1-phosphate (R01818, EC 5.4.2.8). Catalysed by phosphomannomutase: PMM2 (131819679), PMM1 (131839536).
- D-Mannose 1-phosphate <=> GDP-mannose. GTP + D-Mannose 1-phosphate <=> Diphosphate + GDP-mannose (R00885, EC 2.7.7.13). Catalysed by mannose-1-phosphate guanylyltransferase: GMPPB (131823939), GMPPA (131827413).
- L-Galactose <=> L-Galactono-1,4-lactone. L-Galactose + NAD+ <=> L-Galactono-1,4-lactone + NADH + H+ (R07675, EC 1.1.1.122). Catalysed by D-threo-aldose 1-dehydrogenase: HSD17B14 (131817774).
- L-Methionine <=> S-Adenosyl-L-methionine. Orthophosphate + Diphosphate + S-Adenosyl-L-methionine <=> ATP + L-Methionine + H2O (R00177, EC 2.5.1.6). Catalysed by S-adenosylmethionine synthetase: MAT1A (131828761), MAT2B (131831874), MAT2A (131840384).
- L-Tryptophan <=> Tryptamine. L-Tryptophan <=> Tryptamine + CO2 (R00685, EC 4.1.1.105, 4.1.1.28). Catalysed by aromatic-L-amino-acid/L-tryptophan decarboxylase: DDC (131829158).
- Amylose <=> Starch (R02110, EC 2.4.1.18). Catalysed by 1,4-alpha-glucan branching enzyme: GBE1 (131825244).
- L-Aspartate <=> beta-Alanine. L-Aspartate <=> beta-Alanine + CO2 (R00489, EC 4.1.1.11, 4.1.1.15). Catalysed by glutamate decarboxylase: 131811276, GAD1 (131827109), GAD2 (131838143); sulfinoalanine decarboxylase / aspartate 1-decarboxylase: GADL1 (131824455), CSAD (131838705).
- dTDP-glucose <=> dTDP-4-oxo-6-deoxy-D-glucose. dTDP-glucose <=> dTDP-4-oxo-6-deoxy-D-glucose + H2O (R06513, EC 4.2.1.46). Catalysed by dTDP-glucose 4,6-dehydratase: TGDS (131813768).
- Phenylpyruvate <=> L-Phenylalanine. L-Phenylalanine + 2-Oxoglutarate <=> Phenylpyruvate + L-Glutamate (R00694, EC 2.6.1.1, 2.6.1.5). Catalysed by tyrosine aminotransferase: TAT (131818508); aspartate aminotransferase, cytoplasmic: GOT1L1 (131820473), GOT1 (131828562); aspartate aminotransferase, mitochondrial: GOT2 (131818234).
- 24-Methylenecholesterol <=> 24-epi-Campesterol. 24-Methylenecholesterol + NADPH + H+ <=> 24-epi-Campesterol + NADP+ (R11096, EC 1.3.1.-). Catalysed by Delta24-sterol reductase: DHCR24.
- trans,trans-Farnesyl diphosphate <=> ditrans,polycis-Polyprenyl diphosphate. trans,trans-Farnesyl diphosphate + n Isopentenyl diphosphate <=> ditrans,polycis-Polyprenyl diphosphate + n Diphosphate (R05556, EC 2.5.1.87). Catalysed by ditrans,polycis-polyprenyl diphosphate synthase: DHDDS (131808989); dehydrodolichyl diphosphate syntase complex subunit NUS1: NUS1 (131833867).
- trans,trans-Farnesyl diphosphate <=> all-trans-Decaprenyl diphosphate. trans,trans-Farnesyl diphosphate + 7 Isopentenyl diphosphate <=> all-trans-Decaprenyl diphosphate + 7 Diphosphate (R09249, EC 2.5.1.91). Catalysed by decaprenyl-diphosphate synthase subunit 1: PDSS1 (131838139); decaprenyl-diphosphate synthase subunit 2: PDSS2 (131833546).
- trans,trans-Farnesyl diphosphate <=> S-Farnesyl protein. trans,trans-Farnesyl diphosphate + Protein-cysteine <=> S-Farnesyl protein + Diphosphate (R09844, EC 2.5.1.58). Catalysed by protein farnesyltransferase subunit beta: FNTB (131836686); protein farnesyltransferase/geranylgeranyltransferase type-1 subunit alpha: 131812172, FNTA (131820377).
- S-Farnesyl protein <=> Protein C-terminal S-farnesyl-L-cysteine. S-Farnesyl protein + H2O <=> Protein C-terminal S-farnesyl-L-cysteine + Peptide (R09845, EC 3.4.24.84). Catalysed by STE24 endopeptidase: ZMPSTE24 (131809370); intramembrane prenyl-peptidase: RCE1 (131816198).
- Protein C-terminal S-farnesyl-L-cysteine <=> Protein C-terminal S-farnesyl-L-cysteine methyl ester. S-Adenosyl-L-methionine + Protein C-terminal S-farnesyl-L-cysteine <=> S-Adenosyl-L-homocysteine + Protein C-terminal S-farnesyl-L-cysteine methyl ester (R04496, EC 2.1.1.100). Catalysed by protein-S-isoprenylcysteine O-methyltransferase: ICMT (131808900).
- Farnesylcysteine <=> 2-trans,6-trans-Farnesal. Farnesylcysteine + Oxygen + H2O <=> 2-trans,6-trans-Farnesal + L-Cysteine + Hydrogen peroxide (R09562, EC 1.8.3.5, 1.8.3.6). Catalysed by prenylcysteine oxidase / farnesylcysteine lyase: PCYOX1 (131840266).
- Lanosterol <=> 4,4-Dimethyl-5alpha-cholesta-8,14,24-trien-3beta-ol. Lanosterol + 6 Reduced ferredoxin + 6 H+ + 3 Oxygen <=> 4,4-Dimethyl-5alpha-cholesta-8,14,24-trien-3beta-ol + Formate + 6 Oxidized ferredoxin + 4 H2O (R12323, EC 1.14.15.36). Catalysed by sterol 14alpha-demethylase: 131829360.
- Zymosterol <=> 5alpha-Cholest-8-en-3beta-ol. Zymosterol + NADPH + H+ <=> 5alpha-Cholest-8-en-3beta-ol + NADP+ (R07498, EC 1.3.1.72). Catalysed by Delta24-sterol reductase: DHCR24.
- Acyl-carrier protein + Malonyl-CoA <=> Malonyl-[acyl-carrier protein]. Malonyl-CoA + Acyl-carrier protein <=> CoA + Malonyl-[acyl-carrier protein] (R01626, EC 2.3.1.39). Catalysed by [acyl-carrier-protein] S-malonyltransferase: MCAT (131839584).
- Acetyl-CoA + Oxaloacetate <=> Citrate. ATP + Citrate + CoA <=> ADP + Orthophosphate + Acetyl-CoA + Oxaloacetate (R00352, EC 2.3.3.8). Catalysed by ATP citrate (pro-S)-lyase: ACLY (131815843).
- Acetyl-CoA <=> Malonyl-CoA. ATP + Acetyl-CoA + HCO3- <=> ADP + Orthophosphate + Malonyl-CoA (R00742, EC 6.4.1.2). Catalysed by acetyl-CoA carboxylase / biotin carboxylase 2: ACACB (131811784); acetyl-CoA carboxylase / biotin carboxylase 1: ACACA (131816759).
- Acetaldehyde <=> Acetate. Acetaldehyde + NAD+ + H2O <=> Acetate + NADH + H+ (R00710, EC 1.2.1.3). Catalysed by aldehyde dehydrogenase (NAD+): ALDH2 (131811581), ALDH1B1 (131812893), ALDH3A2 (131815795), ALDH16A1 (131818934); aldehyde dehydrogenase family 9 member A1: ALDH9A1 (131815098); aldehyde dehydrogenase family 7 member A1: ALDH7A1 (131832544).
- Acetate <=> Acetyl-CoA. ATP + Acetate + CoA <=> AMP + Diphosphate + Acetyl-CoA (R00235, EC 6.2.1.1). Catalysed by acetyl-CoA synthetase: ACSS2 (131807802), ACSS1 (131808251).
- Propanoyl-CoA + Acetyl-CoA <=> 2-Methylacetoacetyl-CoA. Propanoyl-CoA + Acetyl-CoA <=> CoA + 2-Methylacetoacetyl-CoA (R00927, EC 2.3.1.16). Catalysed by acetyl-CoA acyltransferase 2: ACAA2; acetyl-CoA acyltransferase: HADHB; acetyl-CoA acyltransferase 1: ACAA1.
- cis-beta-D-Glucosyl-2-hydroxycinnamate <=> cis-2-Hydroxycinnamate. cis-beta-D-Glucosyl-2-hydroxycinnamate + H2O <=> cis-2-Hydroxycinnamate + D-Glucose (R04998, EC 3.2.1.21). Catalysed by beta-glucosidase: 131825323.
- Acetaldehyde <=> Acetate. Acetaldehyde + NADP+ + H2O <=> Acetate + NADPH + H+ (R00711, EC 1.2.1.5). Catalysed by aldehyde dehydrogenase (NAD(P)+): ALDH3A1 (131816242), ALDH3B1 (131816659), 131822737, 131834047.
- Very-long-chain acyl-CoA + Malonyl-CoA <=> Very-long-chain 3-oxoacyl-CoA. Very-long-chain acyl-CoA + Malonyl-CoA <=> Very-long-chain 3-oxoacyl-CoA + CO2 + CoA (R10825, EC 2.3.1.199). Catalysed by elongation of very long chain fatty acids protein 6: ELOVL6 (131829306); elongation of very long chain fatty acids protein 2: ELOVL2 (131834521); elongation of very long chain fatty acids protein 5: ELOVL5 (131834106); elongation of very long chain fatty acids protein 1: ELOVL1 (131809189); elongation of very long chain fatty acids protein 3: ELOVL3 (131830280); elongation of very long chain fatty acids protein 4: ELOVL4 (131833660); elongation of very long chain fatty acids protein 7: ELOVL7 (131832268).
- Malonyl-CoA <=> Dodecanoyl-[acyl-carrier protein]. Malonyl-CoA + Acetyl-CoA <=> Dodecanoyl-[acyl-carrier protein] (R11671). Catalysed by [acyl-carrier-protein] S-malonyltransferase: MCAT.
- 4-Hydroxybenzoate + all-trans-Nonaprenyl diphosphate <=> 3-Nonaprenyl-4-hydroxybenzoate. all-trans-Nonaprenyl diphosphate + 4-Hydroxybenzoate <=> Diphosphate + 3-Nonaprenyl-4-hydroxybenzoate (R07273, EC 2.5.1.39). Catalysed by 4-hydroxybenzoate polyprenyltransferase: COQ2.
- (9Z,12Z,15Z)-Octadecatrienoic acid <=> Stearidonic acid. (9Z,12Z,15Z)-Octadecatrienoic acid + Reduced acceptor + Oxygen <=> Stearidonic acid + Acceptor + 2 H2O (R07861, EC 1.14.19.-). Catalysed by acyl-CoA 6-desaturase (Delta-6 desaturase): FADS2 (131813734).
- L-Aspartate <=> Oxaloacetate. L-Aspartate + 2-Oxoglutarate <=> Oxaloacetate + L-Glutamate (R00355, EC 2.6.1.1). Catalysed by aspartate aminotransferase, cytoplasmic: GOT1L1, GOT1; aspartate aminotransferase, mitochondrial: GOT2.
- Pyruvate <=> Phosphoenolpyruvate. ATP + Pyruvate <=> ADP + Phosphoenolpyruvate (R00200, EC 2.7.1.40). Catalysed by pyruvate kinase: PKM (131835813); pyruvate kinase isozymes R/L: PKLR (131814944).
- Pyruvate <=> Acetyl-CoA. Pyruvate + CoA + NAD+ <=> Acetyl-CoA + CO2 + NADH + H+ (R00209, EC 1.2.1.104). Catalysed by pyruvate dehydrogenase E1 component subunit alpha: PDHA2 (131819649), PDHA1 (131821262); pyruvate dehydrogenase E1 component subunit beta: PDHB (131824073); dihydrolipoyl dehydrogenase: DLD; pyruvate dehydrogenase E2 component (dihydrolipoyllysine-residue acetyltransferase): DLAT (131835801).
